iFF708 (Sophlechim/Modelagem-in-silico-de-plataformas-microbianas-em-escala-gen-mica): Asparagine metabolism
Organism: Saccharomyces cerevisiae S288C
4 reactions and 4 genes.

reaction | equation | compartment | EC | gene rule | PMID
ASP1: L-asparaginase 1 | L-asparagine_C4H8N2O3 → L-aspartate_C4H7NO4 + NH3_H3N | cytosol | 3.5.1.1 | ASP1 [YDR321W] | -
ASP34: L-asparaginase 2 | L-asparagine_C4H8N2O3 → L-aspartate_C4H7NO4 + NH3_H3N | cytosol | 3.5.1.1 | ASP3-4 [YLR160C] | -
ASP33: L-asparaginase 2 | L-asparagine_C4H8N2O3 → L-aspartate_C4H7NO4 + NH3_H3N | cytosol | 3.5.1.1 | ASP3-3 [YLR158C] | -
ASP31: L-asparaginase 2 | L-asparagine_C4H8N2O3 → L-aspartate_C4H7NO4 + NH3_H3N | cytosol | 3.5.1.1 | ASP3-1 [YLR155C] | -